Model Exported from COBRA Toolbox (emilpaulitz/PCM): MetaCyc:sucrose biosynthesis II
Organism: an organism or community that the file does not name
6 reactions and 28 genes.

1. alpha-D-Glucose 6-phosphate ketol-isomerase (R02740), EC 5.3.1.9
   alpha-D-Glucose 6-phosphate ⇌ D-Fructose 6-phosphate  (chloroplast)
   Genes: LOC107788918 or LOC107819267 or lcl_NW_015821684.1_prot_XP_016500850.1_14642 or lcl_NW_015916430.1_prot_XP_016466141.1_59027 or lcl_NW_015916430.1_prot_XP_016466143.1_59026

2. UDP-glucose:D-fructose-6-phosphate 2-alpha-D-glucosyltransferase (R00766), EC 2.4.1.14
   UDP-Glucose + D-Fructose 6-phosphate → Uridine diphosphate + H+, proton + Sucrose 6'-phosphate  (chloroplast)
   Genes: Potri.018G124700 or Potri.018G025100 or Potri.006G064300 or Potri.017G057800 or Potri.013G095500 or Potri.001G317600
   Note: Evidence and GPR from Uniprot or BRENDA

3. ATP:D-glucose 6-phosphotransferase (R00299), EC 2.7.1.1, 2.7.1.2
   Adenosine 5-triphosphate + Glucose + H+, proton → Adenosine 5-diphosphate + D-Glucose 6-phosphate  (chloroplast)
   Genes: LOC107790581 or LOC107816110

4. alpha-D-glucose 1,6-phosphomutase (R08639), EC 5.4.2.2
   2 H+, proton + Glucose 1-phosphate ⇌ D-Glucose 6-phosphate  (chloroplast)
   Genes: LOC107761864 or LOC107782098 or lcl_NW_015874859.1_prot_XP_016435641.1_31580 or lcl_NW_015908324.1_prot_XP_016458416.1_52050 or lcl_NW_015908324.1_prot_XP_016458417.1_52047 or lcl_NW_015908324.1_prot_XP_016458418.1_52049 or lcl_NW_015908324.1_prot_XP_016458419.1_52046 or lcl_NW_015908324.1_prot_XP_016458420.1_52048

5. sucrose-6F-phosphate phosphohydrolase (R00805), EC 3.1.3.24
   H2O, water + Sucrose 6'-phosphate → Orthophosphate + 2 H+, proton + Sucrose  (chloroplast)
   Genes: Potri.006G199800 or Potri.008G013300 or Potri.016G066100
   Note: Evidence and GPR from Uniprot or BRENDA

6. Phosphoglucomutase (PGM_h), EC 5.4.2.2
   beta-D-glucose 6-phosphate ⇌ Glucose 1-phosphate  (chloroplast)
   Genes: LOC107761864 or LOC107782098 or lcl_NW_015792992.1_prot_XP_016515298.1_2690 or lcl_NW_015874859.1_prot_XP_016435641.1_31580 or lcl_NW_015907411.1_prot_XP_016457547.1_51260 or lcl_NW_015908324.1_prot_XP_016458416.1_52050 or lcl_NW_015908324.1_prot_XP_016458417.1_52047 or lcl_NW_015908324.1_prot_XP_016458418.1_52049 or lcl_NW_015908324.1_prot_XP_016458419.1_52046 or lcl_NW_015908324.1_prot_XP_016458420.1_52048 or lcl_NW_015923849.1_prot_XP_016472342.1_64585 or lcl_NW_015929017.1_prot_XP_016476419.1_68251